One subsystem of GCA_000010425.1 (dienerlab/2026_strain_course), a genome-scale metabolic model of an organism or community that the file does not name: 4 reactions and 1 gene.

1. 1,2-Ethanediol:NAD+ oxidoreductase, EC 1.1.1.77
   NAD + 1,2-Ethanediol <-> H+ + NADH + Glycolaldehyde  (cytosol)
   Genes: AP009256_1_414
   KEGG R01781; MetaNetX MNXR107167

2. Propane-1,2-diol:NAD+ oxidoreductase, EC 1.1.1.77
   NAD + 1,2-Propanediol <-> H+ + NADH + L-Lactaldehyde  (cytosol)
   Genes: AP009256_1_414
   KEGG R02257; MetaNetX MNXR107413

3. (S)-Propane-1,2-diol:NAD+ oxidoreductase, EC 1.1.1.77
   NAD + (2S)-propane-1,2-diol <-> H+ + NADH + L-Lactaldehyde  (cytosol)
   Genes: AP009256_1_414

4. (R)-Propane-1,2-diol:NAD+ oxidoreductase, EC 1.1.1.77
   NAD + (R)-1,2-Propanediol <-> H+ + NADH + D-Lactaldehyde  (cytosol)
   Genes: AP009256_1_414
   KEGG R03080; MetaNetX MNXR95713

Subsystem: L-lactaldehyde degradation (anaerobic)